A KEGG organism pathway
Organism: Rhizobium etli bv. mimosae IE4771 (Prokaryotes > Bacteria > Alphaproteobacteria > Rhizobium)
Derived from the reference map by orthology, which does not show that the pathway is active here.

Reaction sequence 1:
1) L-Serine => O-Acetyl-L-serine. L-Serine + Acetyl-CoA <=> O-Acetyl-L-serine + CoA (R00586, EC 2.3.1.30). Catalysed by serine O-acetyltransferase: cysE-1 (IE4771_CH02016), cysE-2 (IE4771_CH03949).
2) O-Acetyl-L-serine + Hydrogen sulfide => L-Cysteine. O-Acetyl-L-serine + Hydrogen sulfide <=> L-Cysteine + Acetate (R00897, EC 2.5.1.47). Catalysed by cysteine synthase: cysB (IE4771_CH01859), cysK (IE4771_CH00358).

Reaction sequence 2:
1) Sulfate <=> Adenylyl sulfate. ATP + Sulfate <=> Diphosphate + Adenylyl sulfate (R00529, EC 2.7.7.4). Catalysed by bifunctional enzyme CysN/CysC: nodQ (IE4771_PB00173); sulfate adenylyltransferase subunit 1: cysN (IE4771_CH01193); sulfate adenylyltransferase subunit 2: cysD (IE4771_CH01194), nodP (IE4771_PB00172).
2) Adenylyl sulfate => 3'-Phosphoadenylyl sulfate. ATP + Adenylyl sulfate <=> ADP + 3'-Phosphoadenylyl sulfate (R00509, EC 2.7.1.25). Catalysed by bifunctional enzyme CysN/CysC: nodQ.
3) 3'-Phosphoadenylyl sulfate => Sulfite. Thioredoxin + 3'-Phosphoadenylyl sulfate <=> Thioredoxin disulfide + Sulfite + Adenosine 3',5'-bisphosphate (R02021, EC 1.8.4.8). Catalysed by phosphoadenosine phosphosulfate reductase: cysH (IE4771_CH01195).
4) Sulfite <=> Hydrogen sulfide. Hydrogen sulfide + 3 NADP+ + 3 H2O <=> Sulfite + 3 NADPH + 3 H+ (R00858, EC 1.8.1.2). Catalysed by sulfite reductase (NADPH) hemoprotein beta-component: IE4771_CH02116.

Reaction sequence 3 (genes listed for only part of it):
1) S,S-Dimethyl-beta-propiothetin => 3-(Methylthio)propanoate. Reaction R10333. No gene is listed for this step.
2) 3-(Methylthio)propanoate => 3-(Methylthio)propanoyl-CoA. ATP + 3-(Methylthio)propanoate + CoA <=> AMP + Diphosphate + 3-(Methylthio)propanoyl-CoA (R10820, EC 6.2.1.44). Catalysed by 3-(methylthio)propionyl---CoA ligase: IE4771_PA00030.
3) 3-(Methylthio)propanoyl-CoA => 3-(Methylthio)acryloyl-CoA. 3-(Methylthio)propanoyl-CoA + Acceptor <=> 3-(Methylthio)acryloyl-CoA + Reduced acceptor (R11130, EC 1.3.99.41). Catalysed by 3-(methylsulfanyl)propanoyl-CoA dehydrogenase: IE4771_CH00947, IE4771_CH00624.
4) 3-(Methylthio)acryloyl-CoA => Methanethiol + Acetaldehyde. Reaction R10936. No gene is listed for this step.

Further reactions:
- 3'-Phosphoadenylyl sulfate => Adenylyl sulfate. 3'-Phosphoadenylyl sulfate + H2O <=> Adenylyl sulfate + Orthophosphate (R00508, EC 3.1.3.7). Catalysed by 3'(2'), 5'-bisphosphate nucleotidase: cysQ-2 (IE4771_PB00371), cysQ-1 (IE4771_CH03598).
- O-Succinyl-L-homoserine + Hydrogen sulfide => Succinate + L-Homocysteine. O-Succinyl-L-homoserine + Hydrogen sulfide <=> L-Homocysteine + Succinate (R01288, EC 2.5.1.-). Catalysed by O-succinylhomoserine sulfhydrylase: metZ (IE4771_CH00588).
- Thiosulfate => Sulfite. Thiosulfate + Cyanide ion <=> Sulfite + Thiocyanate (R01931, EC 2.8.1.1). Catalysed by thiosulfate/3-mercaptopyruvate sulfurtransferase: sseA (IE4771_CH01857).
- L-Homoserine => O-Succinyl-L-homoserine. Succinyl-CoA + L-Homoserine <=> CoA + O-Succinyl-L-homoserine (R01777, EC 2.3.1.46). Catalysed by homoserine O-succinyltransferase/O-acetyltransferase: metA (IE4771_CH04369).
- Alkanesulfonate => Sulfite. Alkanesulfonate + Reduced FMN + Oxygen <=> Aldehyde + FMN + Sulfite + H2O (R07210, EC 1.14.14.5). Catalysed by FMN reductase: IE4771_PA00150, msuE-1 (IE4771_PB00334), msuE-2 (IE4771_PE00011), msuE-3 (IE4771_PE00152); alkanesulfonate monooxygenase: IE4771_PE00154, ssuD-1 (IE4771_PC00122), ssuD-2 (IE4771_PE00147).
- Methanesulfonic acid => Sulfite. Methanesulfonic acid + Reduced FMN + Oxygen <=> FMN + Sulfite + H2O + Formaldehyde (R10206, EC 1.14.14.34, 1.14.14.5). Catalysed by FMN reductase: IE4771_PA00150, msuE-1, msuE-2, msuE-3; alkanesulfonate monooxygenase: IE4771_PE00154, ssuD-1, ssuD-2.

Other genes on the map:
- cysP (IE4771_PC00204): sulfate uptake ABC transporter substrate-binding protein CysP [K23163]
- cysT (IE4771_PC00203): sulfate ABC transporter permease protein CysT [K02046]
- cysW (IE4771_PC00202): sulfate ABC transporter permease protein CysW [K02047]
- cysA (IE4771_PC00201): sulfate ABC transporter ATP-binding protein CysA [K02045; EC 7.3.2.3]
- tauA (IE4771_PE00020): taurine ABC transporter substrate-binding protein TauA [K15551]
- tauC (IE4771_PE00018): taurine ABC transporter permease protein TauC [K15552]
- tauB (IE4771_PE00019): taurine ABC transporter ATP-binding protein TauB [K10831; EC 7.6.2.7]
- IE4771_PE00545: nitrate/sulfonate ABC transporter substrate-binding protein [K15553]
- IE4771_PD00314: ABC transporter substrate-binding protein [K15553]
- IE4771_PE00151: nitrate/sulfonate/bicarbonate ABC transporter substrate-binding protein [K15553]
- IE4771_PE00547: nitrate/sulfonate/bicarbonate ABC transporter permease protein [K15554]
- IE4771_PE00149: nitrate/sulfonate/bicarbonate ABC transporter permease protein [K15554]
- IE4771_PD00316: ABC transporter permease protein [K15554]
- IE4771_PE00546: nitrate/sulfonate/bicarbonate ABC transporter ATP-binding protein [K15555; EC 7.6.2.14]
- IE4771_PE00150: nitrate/sulfonate/bicarbonate ABC transporter ATP-binding protein [K15555; EC 7.6.2.14]
- IE4771_PD00315: ABC transporter ATP-binding protein [K15555; EC 7.6.2.14]

The pathway described above: Sulfur metabolism - Rhizobium etli bv. mimosae IE4771
KEGG pathway rei00920
Class: Metabolism > Energy metabolism

Modules complete in this genome:
- Cysteine biosynthesis, serine => cysteine (M00021)
